Nucleotide interconversion in Edwardsiella tarda C07 087
Subsystem of AGORA2 Edwardsiella tarda C07 087, a genome-scale metabolic model of Edwardsiella tarda C07 087, version 2.01. It holds 74 reactions and 70 genes.

1. Adenylate Kinase, EC 2.7.4.3
   AMP + ATP ⇌ 2 ADP  (cytosol)
   Genes: ETAC_RS04930 or adk
   Rhea 12976; KEGG R00127; MetaNetX MNXR95450

2. adenylate kinase (Inorganic triphosphate), EC 2.7.4.3
   AMP + triphosphate(5-) ⇌ ADP + Diphosphate  (cytosol)
   Genes: adk or ETAC_RS04930
   MetaNetX MNXR480

3. Adenylate Cyclase, EC 4.6.1.1
   ATP → 3,5-cyclic AMP(1-) + Diphosphate  (cytosol)
   Genes: (L1P05_RS00590 or WP_041692705.1 or ETAC_RS00455 or ETAC_RS02305) or (ETAC_RS00455 or WP_041692705.1 or ETAC_RS02305 or L1P05_RS00590)
   Rhea 15392; KEGG R00089; MetaNetX MNXR95444

4. 3, 5-Cyclic-Nucleotide Phosphodiesterase, EC 3.1.4.17, 3.1.4.53
   3,5-cyclic AMP(1-) + H2O → AMP + H+  (cytosol)
   Genes: WP_045474826.1 or ETAC_RS12430 or ETAC_RS00870
   Rhea 25280; KEGG R00191; MetaNetX MNXR95886

5. ADPribose Diphosphatase, EC 3.6.1.13
   ADPribose + H2O → AMP + 2 H+ + alpha-D-Ribose 5-phosphate  (cytosol)
   Genes: L1P05_RS10985 or ETAC_RS00865
   MetaNetX MNXR95480

6. AMP nucleosidase, EC 3.2.2.4
   AMP + H2O → Adenine + alpha-D-Ribose 5-phosphate  (cytosol)
   Genes: WP_015461565.1 or ETAC_RS08610
   MetaNetX MNXR68363

7. adenine deaminase, EC 3.5.4.2
   Adenine + H2O + H+ → Hypoxanthine + Ammonium  (cytosol)
   Genes: WP_015462591.1 or ETAC_RS17150
   Rhea 23691; KEGG R01244; MetaNetX MNXR95443

8. hypoxanthine dehydrogenase, EC 1.17.1.4
   H2O + Hypoxanthine + NAD+ → H+ + NADH + Xanthine  (cytosol)
   Genes: ETAC_RS02930 or ETAC_RS02925 or ETAC_RS02920
   Rhea 24673; KEGG R01768; MetaNetX MNXR100747

9. Purine-Nucleoside Phosphorylase (Xanthosine), EC 2.4.2.-, 2.4.2.1
   phosphate + xanthosine ⇌ alpha-D-Ribose 1-phosphate + Xanthine  (cytosol)
   Genes: ETAC_RS02425 or ETAC_RS13380 or (deoD or WP_015462197.1)
   Rhea 27641; KEGG R02297; MetaNetX MNXR103349

10. Purine-Nucleoside Phosphorylase (Adenosine), EC 2.4.2.1
   Adenosine + phosphate ⇌ Adenine + alpha-D-Ribose 1-phosphate  (cytosol)
   Genes: ETAC_RS02425 or ETAC_RS13380 or (WP_015462197.1 or deoD)
   Rhea 27645; KEGG R01561; MetaNetX MNXR103343

11. Ap4A hydrolase, EC 3.6.1.41
   P(1),P(4)-bis(5-adenosyl) tetraphosphate(4-) + H2O → 2 ADP + 2 H+  (cytosol)
   Genes: ETAC_RS02965
   MetaNetX MNXR734

12. 3, 5-Bisphosphate Nucleotidase, EC 3.1.3.7, 3.1.3.97
   H2O + adenosine 3,5-bismonophosphate(4-) → AMP + phosphate  (cytosol)
   Genes: ETAC_RS01680
   Rhea 10043; KEGG R00188; MetaNetX MNXR96321

13. 3,5-Cyclic-nucleotide 5-nucleotidohydrolase
   3,5-Cyclic nucleotide + H2O ⇌ Nucleoside 5-phosphate  (cytosol)
   Genes: WP_045474826.1 or ETAC_RS12430 or ETAC_RS00870

14. ATPcytidine 5-Phosphotransferase, EC 2.7.1.213, 2.7.1.48
   ATP + Cytidine → ADP + CMP + H+  (cytosol)
   Genes: ETAC_RS05700 or WP_015461218.1 or (ETAC_RS01275 or WP_015460765.1)
   Rhea 24677; KEGG R00513; MetaNetX MNXR97041

15. cytidine kinase (GTP), EC 2.7.1.213, 2.7.1.48
   Cytidine + GTP → CMP + GDP + H+  (cytosol)
   Genes: ETAC_RS05700 or WP_015461218.1 or (ETAC_RS01275 or WP_015460765.1)
   Rhea 28165; KEGG R00517; MetaNetX MNXR97042

16. Cytidylate Kinase (CMP), EC 2.7.4.14, 2.7.4.25
   ATP + CMP ⇌ ADP + CDP  (cytosol)
   Genes: ETAC_RS10290 or cmk
   Rhea 11603; KEGG R00512; MetaNetX MNXR97047

17. Nucleoside-Diphosphate Kinase (ATP:CDP), EC 2.7.4.6
   ATP + CDP ⇌ ADP + CTP  (cytosol)
   Genes: ETAC_RS13510 or ndk
   Rhea 25240; KEGG R00570; MetaNetX MNXR101936

18. dCTP deaminase, EC 3.5.4.13
   CTP + H2O + H+ → Ammonium + UTP  (cytosol)
   Genes: ETAC_RS05710 or dcd
   MetaNetX MNXR82167

19. CTP Synthase (NH3), EC 6.3.4.2
   ATP + Ammonium + UTP → ADP + CTP + 2 H+ + phosphate  (cytosol)
   Genes: ETAC_RS13100 or (L1P05_RS16760 or ETAC_RS16810)
   Rhea 16600; KEGG R00571; MetaNetX MNXR96944

20. ribonucleoside-triphosphate reductase (CTP), EC 1.17.4.2
   CTP + Reduced thioredoxin → dCTP + H2O + Oxidized thioredoxin  (cytosol)
   Genes: ETAC_RS01930
   KEGG R02022; MetaNetX MNXR104076

21. dCTP deaminase, EC 3.5.4.13
   dCTP + H2O + H+ → dUTP + Ammonium  (cytosol)
   Genes: ETAC_RS05710 or dcd
   Rhea 22683; KEGG R02325; MetaNetX MNXR97201

22. Nucleoside-Diphosphate Kinase (ATP:dUDP), EC 2.7.4.6
   ATP + dUDP ⇌ ADP + dUTP  (cytosol)
   Genes: ETAC_RS13510 or ndk
   Rhea 28585; KEGG R02331; MetaNetX MNXR101938

23. Nucleoside-Diphosphate Kinase (ATP:dCDP), EC 2.7.4.6
   ATP + dCDP ⇌ ADP + dCTP  (cytosol)
   Genes: ETAC_RS13510 or ndk
   Rhea 27681; KEGG R02326; MetaNetX MNXR101939

24. UTPcytidine 5-phosphotransferase, EC 2.7.1.48
   Cytidine + UTP → CMP + H+ + UDP  (cytosol)
   Genes: ETAC_RS05700 or WP_015461218.1 or (WP_015460765.1 or ETAC_RS01275)
   MetaNetX MNXR73672

25. Nucleoside-Diphosphate Kinase (ATP:UDP), EC 2.7.4.6
   ATP + UDP ⇌ ADP + UTP  (cytosol)
   Genes: ETAC_RS13510 or ndk
   Rhea 25101; KEGG R00156; MetaNetX MNXR101935

26. ribonucleoside-triphosphate reductase (UTP), EC 1.17.4.2
   Reduced thioredoxin + UTP → dUTP + H2O + Oxidized thioredoxin  (cytosol)
   Genes: ETAC_RS01930
   KEGG R02023; MetaNetX MNXR104079

27. Ribonucleoside-Diphosphate Reductase (CDP), EC 1.17.4.1
   CDP + Reduced thioredoxin → dCDP + H2O + Oxidized thioredoxin  (cytosol)
   Genes: ETAC_RS10995 or ETAC_RS10990
   KEGG R02024; MetaNetX MNXR104064

28. Cytidylate Kinase (dCMP), EC 2.7.4.13, 2.7.4.14, 2.7.4.25
   ATP + dCMP ⇌ ADP + dCDP  (cytosol)
   Genes: cmk or ETAC_RS10290
   Rhea 25097; KEGG R01665; MetaNetX MNXR97053

29. Deoxyguanylate Kinase (dGMP:ATP), EC 2.7.4.12, 2.7.4.13, 2.7.4.8
   ATP + dGMP ⇌ ADP + dGDP  (cytosol)
   Genes: (gmk or ETAC_RS00150) or (ETAC_RS00150 or gmk)
   Rhea 12700; KEGG R02090; MetaNetX MNXR97320

30. Nucleoside-Diphosphate Kinase (ATP:dGDP), EC 2.7.4.6
   ATP + dGDP ⇌ ADP + dGTP  (cytosol)
   Genes: ETAC_RS13510 or ndk
   Rhea 27693; KEGG R01857; MetaNetX MNXR96118

31. Deoxyuridine Kinase (ATP:Deoxyuridine), EC 2.7.1.145, 2.7.1.21
   ATP + Deoxyuridine → ADP + dUMP + H+  (cytosol)
   Genes: ETAC_RS07110 or L1P05_RS07370
   Rhea 28209; KEGG R02099; MetaNetX MNXR97817

32. Thymidylate Synthase, EC 2.1.1.45
   dUMP + 5,10-Methylenetetrahydrofolate → 7,8-Dihydrofolate + dTMP  (cytosol)
   Genes: ETAC_RS03460 or thyA
   KEGG R02101; MetaNetX MNXR104889

33. DTMP Kinase, EC 2.7.4.12, 2.7.4.13, 2.7.4.9
   ATP + dTMP → ADP + dTDP  (cytosol)
   Genes: ETAC_RS09920 or tmk
   Rhea 13520; KEGG R02094; MetaNetX MNXR97804

34. Nucleoside-Diphosphate Kinase (ATP:dTDP), EC 2.7.4.6
   ATP + dTDP ⇌ ADP + dTTP  (cytosol)
   Genes: ETAC_RS13510 or ndk
   Rhea 27685; KEGG R02093; MetaNetX MNXR101937

35. ATP:dUMP Phosphotransferase, EC 3.2.1.18
   ATP + dUMP ⇌ ADP + dUDP  (cytosol)
   Genes: (gmk or ETAC_RS00150) or tmk
   MetaNetX MNXR70065

36. Deoxyuridine Phosphorylase, EC 2.4.2.1, 2.4.2.2, 2.4.2.3, 2.4.2.4
   Deoxyuridine + phosphate ⇌ 2-Deoxy-D-ribose 1-phosphate + uracil  (cytosol)
   Genes: ETAC_RS02425 or (deoD or WP_015462197.1)
   Rhea 22827; KEGG R02484; MetaNetX MNXR97818

37. guanosine-5-triphosphate,3-diphosphate diphosphatase, EC 3.6.1.40
   Guanosine 3-diphosphate 5-triphosphate + H2O → H+ + phosphate + Guanosine 3,5-bis(diphosphate)  (cytosol)
   Genes: WP_015460674.1 or ETAC_RS00335
   MetaNetX MNXR69191

38. guanosine-3,5-bis(diphosphate) 3-diphosphatase, EC 3.1.7.2
   H2O + Guanosine 3,5-bis(diphosphate) → GDP + Diphosphate  (cytosol)
   Genes: ETAC_RS00140
   MetaNetX MNXR69771

39. GTP:GTP guanylyltransferase
   2 GTP + H+ ⇌ Bis(5-guanosyl) tetraphosphate/GppppG + Diphosphate  (cytosol)
   Genes: WP_015462025.1

40. GTP 8,9-hydrolase (phosphate-forming)
   GTP + 3 H2O ⇌ 2-Amino-5-formylamino-6-(5-phosphoribosylamino)pyrimidin-4(3H)-one + H+ + 2 phosphate  (cytosol)
   Genes: WP_015461810.1

41. Inosine hydrolase, EC 3.2.2.8
   H2O + Inosine → Hypoxanthine + D-ribose  (cytosol)
   Genes: ETAC_RS12655 or mutM
   MetaNetX MNXR69281

42. Nucleoside-Diphosphate Kinase (ATP:GDP), EC 2.7.4.6
   ATP + GDP ⇌ ADP + GTP  (cytosol)
   Genes: ETAC_RS13510 or ndk
   Rhea 27689; KEGG R00330; MetaNetX MNXR96119

43. Nucleoside-Diphosphate Kinase (ATP:DIDP), EC 2.7.4.6
   ATP + dIDP ⇌ ADP + dITP(4-)  (cytosol)
   Genes: ndk
   Rhea 30942; KEGG R03530; MetaNetX MNXR101934

44. ATP:nucleoside-phosphate phosphotransferase
   ATP + Nucleoside phosphate ⇌ ADP + Nucleoside diphosphate  (cytosol)
   Genes: gmk or ETAC_RS00150

45. 5-Nucleotidase (dAMP), EC 3.1.3.5, 3.1.3.89
   dAMP(2-) + H2O → 2-deoxyadenosine + phosphate  (cytosol)
   Genes: ETAC_RS04965
   Rhea 29374; KEGG R02088; MetaNetX MNXR102036

46. Deoxyadenosine Deaminase, EC 3.5.4.4
   2-deoxyadenosine + H2O + H+ → Deoxyinosine + Ammonium  (cytosol)
   Genes: L1P05_RS14295 or ETAC_RS07880 or ETAC_RS14370 or add
   Rhea 28193; KEGG R02556; MetaNetX MNXR97076

47. 5-Nucleotidase (AMP), EC 3.1.3.5
   AMP + H2O → Adenosine + phosphate  (cytosol)
   Genes: ETAC_RS04965
   Rhea 29378; KEGG R00183; MetaNetX MNXR102037

48. Adenosine Kinase, EC 2.7.1.20, 2.7.1.74
   Adenosine + ATP → ADP + AMP + H+  (cytosol)
   Genes: WP_015460957.1 or ETAC_RS03220
   Rhea 20827; KEGG R00185; MetaNetX MNXR95456

49. 5-Nucleotidase (dGMP), EC 3.1.3.5, 3.1.3.89
   dGMP + H2O → Deoxyguanosine + phosphate  (cytosol)
   Genes: ETAC_RS04965
   Rhea 29382; KEGG R01968; MetaNetX MNXR102038

50. 3, 5-Cyclic-Nucleotide Phosphodiesterase, EC 3.1.4.17, 3.1.4.35
   3,5-cyclic GMP(1-) + H2O → GMP + H+  (cytosol)
   Genes: WP_045474826.1 or ETAC_RS12430 or ETAC_RS00870
   Rhea 16960; KEGG R01234; MetaNetX MNXR100078

51. Guanylate Kinase (GMP:ATP), EC 2.7.4.8
   ATP + GMP ⇌ ADP + GDP  (cytosol)
   Genes: (ETAC_RS00150 or gmk) or (ETAC_RS00150 or gmk)
   Rhea 20783; KEGG R00332; MetaNetX MNXR100144

52. guanylate kinase (GMPdATP), EC 2.7.4.8
   dATP + GMP ⇌ dADP + GDP  (cytosol)
   Genes: gmk or ETAC_RS00150
   MetaNetX MNXR69139

53. Nucleoside-Diphosphate Kinase (ATP:dADP), EC 2.7.4.6
   ATP + dADP ⇌ ADP + dATP  (cytosol)
   Genes: ETAC_RS13510 or ndk
   Rhea 27677; KEGG R01137; MetaNetX MNXR101940

54. ATP:AMP Phosphotransferase Ec:2.7.4.11
   ATP + dAMP(2-) ⇌ ADP + dADP  (cytosol)
   Genes: ETAC_RS04930 or adk
   MetaNetX MNXR68634

55. GMP Reductase, EC 1.7.1.7
   GMP + 2 H+ + NADPH → IMP + NADP+ + Ammonium  (cytosol)
   Genes: ETAC_RS03225
   Rhea 17188; KEGG R01134; MetaNetX MNXR100382

56. Adenylosuccinate Synthase, EC 6.3.4.4
   L-aspartate + GTP + IMP → N6-(1,2-Dicarboxyethyl)-AMP + GDP + 2 H+ + phosphate  (cytosol)
   Genes: ETAC_RS01600
   Rhea 15756; KEGG R01135; MetaNetX MNXR95495

57. IMP Dehydrogenase, EC 1.1.1.205
   H2O + IMP + NAD+ → H+ + NADH + Xanthosine 5-phosphate  (cytosol)
   Genes: ETAC_RS13415 or guaB
   Rhea 11711; KEGG R01130; MetaNetX MNXR100830

58. GMP Synthase, EC 6.3.5.2
   ATP + L-glutamine + H2O + Xanthosine 5-phosphate → AMP + L-glutamate + GMP + 2 H+ + Diphosphate  (cytosol)
   Genes: ETAC_RS13410
   Rhea 11683; KEGG R01231; MetaNetX MNXR100384

59. 5-Nucleotidase (GMP), EC 3.1.3.5
   GMP + H2O → Guanosine + phosphate  (cytosol)
   Genes: ETAC_RS04965
   Rhea 27717; KEGG R01227; MetaNetX MNXR100381

60. Guanosine ribohydrolase, EC 3.2.2.1
   Guanosine + H2O → Guanine + D-ribose  (cytosol)
   Genes: ETAC_RS12655
   MetaNetX MNXR69180

61. guanosine kinase, EC 2.7.1.73
   ATP + Guanosine → ADP + GMP + H+  (cytosol)
   Genes: ETAC_RS04940
   MetaNetX MNXR2817

62. Guanosine Aminohydrolase, EC 3.5.4.15
   Guanosine + H2O + H+ ⇌ Ammonium + xanthosine  (cytosol)
   Genes: ETAC_RS10730
   KEGG R02145; MetaNetX MNXR105466

63. Xanthosine hydrolase, EC 3.2.2.8
   H2O + xanthosine → D-ribose + Xanthine  (cytosol)
   Genes: ETAC_RS12655
   MetaNetX MNXR70077

64. 5-Nucleotidase (XMP), EC 3.1.3.5
   H2O + Xanthosine 5-phosphate → phosphate + xanthosine  (cytosol)
   Genes: ETAC_RS04965
   Rhea 28533; KEGG R02719; MetaNetX MNXR102029

65. Ribonucleoside-Diphosphate Reductase (ADP), EC 1.17.4.1
   ADP + Reduced thioredoxin → dADP + H2O + Oxidized thioredoxin  (cytosol)
   Genes: ETAC_RS10995 or ETAC_RS10990
   KEGG R02017; MetaNetX MNXR104060

66. Ribonucleoside-Diphosphate Reductase (GDP), EC 1.17.4.1
   GDP + Reduced thioredoxin → dGDP + H2O + Oxidized thioredoxin  (cytosol)
   Genes: ETAC_RS10995 or ETAC_RS10990
   KEGG R02019; MetaNetX MNXR104062

67. Ribonucleoside-Diphosphate Reductase (UDP), EC 1.17.4.1
   Reduced thioredoxin + UDP → dUDP + H2O + Oxidized thioredoxin  (cytosol)
   Genes: ETAC_RS10995 or ETAC_RS10990
   KEGG R02018; MetaNetX MNXR104066

68. ribonucleoside-triphosphate reductase (ATP), EC 1.17.4.2
   ATP + Reduced thioredoxin → dATP + H2O + Oxidized thioredoxin  (cytosol)
   Genes: ETAC_RS01930
   KEGG R02014; MetaNetX MNXR104070

69. ribonucleoside-triphosphate reductase (GTP), EC 1.17.4.2
   GTP + Reduced thioredoxin → dGTP + H2O + Oxidized thioredoxin  (cytosol)
   Genes: ETAC_RS01930
   KEGG R02020; MetaNetX MNXR104073

70. Sulfate Adenylyltransferase, EC 2.7.7.4
   ATP + H+ + sulfate → 5-adenylyl sulfate(2-) + Diphosphate  (cytosol)
   Genes: WP_015461235.1
   KEGG R00529; MetaNetX MNXR104240

71. Thymidine Kinase (ATP:Thymidine), EC 2.7.1.145, 2.7.1.21
   ATP + Thymidine → ADP + dTMP + H+  (cytosol)
   Genes: L1P05_RS07370 or ETAC_RS07110
   KEGG R01567; MetaNetX MNXR104885

72. UMP Kinase, EC 2.7.4.14, 2.7.4.22, 2.7.4.4
   ATP + UMP ⇌ ADP + UDP  (cytosol)
   Genes: (ETAC_RS04930 or adk) or (ETAC_RS00150 or gmk)
   KEGG R00158; MetaNetX MNXR105118

73. ITPcytidine 5-phosphotransferase, EC 2.7.4.14
   Cytidine + ITP(3-) → CMP + H+ + IDP(3-)  (cytosol)
   Genes: (cmk or ETAC_RS10290) or (ETAC_RS01275 or WP_015460765.1)
   MetaNetX MNXR73711

74. Nucleoside-Diphosphate Kinase (ATP:IDP), EC 2.7.4.6
   ATP + IDP(3-) ⇌ ADP + ITP(3-)  (cytosol)
   Genes: ETAC_RS13510 or ndk
   Rhea 30350; KEGG R00722; MetaNetX MNXR101941